Vitamin D metabolism in Homo sapiens
Subsystem of blankName (QuantitativeBiology/ai-hackathon-humangem), a genome-scale metabolic model of Homo sapiens. It holds 34 reactions and 10 genes.

1. calciol,NADPH-hemoprotein reductase:oxygen oxidoreductase (25-hydroxylating), EC 1.14.13.-
   H+ + NADPH + O2 + vitamin D3 => calcidiol + H2O + NADP+  (mitochondria)
   Genes: CYP2E1 or CYP27A1
   Evidence: PMID 7937829

2. MAR02130, EC 1.14.13.-
   23s,25-dihydroxyvitamin D3 + H2O + NADP+ <=> calcidiol + H+ + NADPH + O2  (mitochondria)
   Genes: COQ6 or CYP2E1 or CYP4V2
   Evidence: PMID 11012668

3. MAR02138, EC 1.14.13.126
   calcidiol + H+ + NADPH + O2 => (24R)-24,25-dihydroxycalciol + H2O + NADP+  (mitochondria)
   Genes: CYP24A1
   Evidence: PMID 12466393, 12485911

4. MAR02140, EC 1.14.13.126
   (24R)-24,25-dihydroxycalciol + H+ + NADH + O2 => calcitetrol + H2O + NAD+  (mitochondria)
   Genes: CYP24A1

5. MAR02143, EC 1.14.13.-
   calcitetrol + H+ + NADPH + O2 => 24-oxo-1alpha,25-dihydroxyvitamin D3 + 2 H2O + NADP+  (mitochondria)
   Genes: COQ6 or CYP2E1 or CYP4V2

6. MAR02145, EC 1.14.13.-
   24-oxo-1alpha,25-dihydroxyvitamin D3 + H+ + NADPH + O2 => 24-oxo-1alpha,23,25-trihydroxyvitamin D3 + H2O + NADP+  (mitochondria)
   Genes: COQ6 or CYP2E1 or CYP4V2
   Evidence: PMID 11012668

7. MAR08006
   (24R)-24,25-dihydroxycalciol + H+ + NADPH + O2 => calcitetrol + H2O + NADP+  (mitochondria)

8. MAR02767, EC 3.4.24.16
   (24R)-24,25-dihydroxycalciol + H+ + NADH + O2 => 23S,25,26-trihydroxyvitamin D3 + H2O + NAD+  (mitochondria)
   Genes: CYP24A1
   Evidence: PMID 11012668

9. MAR02134, EC 1.14.13.-
   23S,25,26-trihydroxyvitamin D3 + O2 => 25-hydroxyvitamin D3-26,23-lactol + H2O2  (mitochondria)
   Genes: COQ6 or CYP2E1 or CYP4V2
   Evidence: PMID 11012668

10. MAR02136, EC 1.14.13.-
   25-hydroxyvitamin D3-26,23-lactol + O2 => 25-hydroxyvitamin D3-26,23-lactone + H2O2  (mitochondria)
   Genes: COQ6 or CYP2E1 or CYP4V2
   Evidence: PMID 11012668

11. calcidiol,adrenodoxin:oxygen oxidoreductase (1-hydroxylating)
   calcidiol + H+ + NADPH + O2 => calcitriol + H2O + NADP+  (mitochondria)
   Genes: LRP2 and CUBN and CYP27B1 and GC

12. MAR02132, EC 1.14.13.-
   23s,25-dihydroxyvitamin D3 + H+ + NADH + O2 => 23S,25,26-trihydroxyvitamin D3 + H2O + NAD+  (mitochondria)
   Genes: COQ6 or CYP2E1 or CYP4V2
   Evidence: PMID 11012668

13. MAR07996, EC 1.14.13.15
   H+ + NADPH + O2 + vitamin D2 => 25-hydroxyvitamin D2 + H2O + NADP+  (mitochondria)
   Genes: CYP27A1

14. MAR07999, EC 1.14.13.126
   25-hydroxyvitamin D2 + H+ + NADPH + O2 => 24R,25-dihyoxyvitamin D2 + H2O + NADP+  (mitochondria)
   Genes: CYP24A1

15. MAR08003
   24R,25-dihyoxyvitamin D2 + H+ + NADPH + O2 => 1-alpha,24R,25-trihydroxyvitamin D2 + H2O + NADP+  (mitochondria)

16. MAR08004
   25-hydroxyvitamin D2 + H+ + NADPH + O2 => 1-alpha,25-dihydroxyvitamin D2 + H2O + NADP+  (mitochondria)
   Genes: LRP2 and CUBN and CYP27B1 and GC

17. MAR08005
   1-alpha,25-dihydroxyvitamin D2 + H+ + NADPH + O2 => 1-alpha,24R,25-trihydroxyvitamin D2 + H2O + NADP+  (mitochondria)

18. MAR08012
   lumisterol 3 <=> previtamin D3  (cytosol)

19. MAR08011
   previtamin D3 <=> provitamin D3  (cytosol)

20. MAR02114
   provitamin D3 => vitamin D3  (cytosol)

21. calciol,NADPH-hemoprotein reductase:oxygen oxidoreductase (25-hydroxylating), EC 1.14.13.159
   H+ + NADPH + O2 + vitamin D3 => calcidiol + H2O + NADP+  (cytosol)
   Genes: CYP2R1
   Evidence: PMID 15465040, 7937829

22. calcidiol,adrenodoxin:oxygen oxidoreductase (1-hydroxylating), EC 1.14.13.13
   calcidiol + H+ + NADPH + O2 => calcitriol + H2O + NADP+  (cytosol)
   Genes: LRP2 and CUBN and CYP27B1 and GC
   Evidence: PMID 11856765, 12855575

23. MAR02129, EC 1.14.13.-
   calcidiol + H+ + NADPH + O2 => 23s,25-dihydroxyvitamin D3 + H2O + NADP+  (cytosol)
   Genes: COQ6 or CYP2E1 or CYP4V2
   Evidence: PMID 11012668

24. MAR02131, EC 1.14.13.-
   23s,25-dihydroxyvitamin D3 + H+ + NADH + O2 => 23S,25,26-trihydroxyvitamin D3 + H2O + NAD+  (cytosol)
   Genes: COQ6 or CYP2E1 or CYP4V2
   Evidence: PMID 11012668

25. MAR02133, EC 1.14.13.-
   23S,25,26-trihydroxyvitamin D3 + O2 => 25-hydroxyvitamin D3-26,23-lactol + H2O2  (cytosol)
   Genes: COQ6 or CYP2E1 or CYP4V2
   Evidence: PMID 11012668

26. MAR02135, EC 1.14.13.-
   25-hydroxyvitamin D3-26,23-lactol + O2 => 25-hydroxyvitamin D3-26,23-lactone + H2O2  (cytosol)
   Genes: COQ6 or CYP2E1 or CYP4V2
   Evidence: PMID 11012668

27. MAR02137, EC 1.14.13.126
   calcidiol + H+ + NADPH + O2 => (24R)-24,25-dihydroxycalciol + H2O + NADP+  (cytosol)
   Genes: CYP24A1
   Evidence: PMID 12466393, 12485911

28. MAR02139, EC 1.14.13.126
   (24R)-24,25-dihydroxycalciol + H+ + NADH + O2 => calcitetrol + H2O + NAD+  (cytosol)
   Genes: CYP24A1

29. MAR02142, EC 1.14.13.-
   calcitetrol + H+ + NADPH + O2 => 24-oxo-1alpha,25-dihydroxyvitamin D3 + 2 H2O + NADP+  (cytosol)
   Genes: COQ6 or CYP2E1 or CYP4V2

30. MAR02144, EC 1.14.13.-
   24-oxo-1alpha,25-dihydroxyvitamin D3 + H+ + NADPH + O2 => 24-oxo-1alpha,23,25-trihydroxyvitamin D3 + H2O + NADP+  (cytosol)
   Genes: COQ6 or CYP2E1 or CYP4V2
   Evidence: PMID 11012668

31. MAR08014
   previtamin D3 <=> vitamin D3  (cytosol)

32. MAR08013
   previtamin D3 <=> tachysterol 3  (cytosol)

33. MAR03435, EC 2.3.1.16
   NADPH + O2 + 24,25,26,27-Tetranor-23-Oxo-Hydroxyvitamin D3 => calcitroic acid + H2O + NADP+  (cytosol)
   Evidence: PMID 11012668

34. MAR03436
   NADPH + O2 + 24,25,26,27-Tetranor-23-Oxo-Hydroxyvitamin D3 => calcitroic acid + H2O + NADP+  (mitochondria)
   Genes: CYP24A1
   Evidence: PMID 11012668

Genes: CYP2R1, CYP2E1, CYP27A1, LRP2, CUBN, CYP27B1, GC, COQ6, CYP4V2, CYP24A1